Pathway: Biosynthesis of secondary metabolites - Pelodictyon luteolum (part 1 of 2)
KEGG pathway plt01110
Organism: Pelodictyon luteolum (Prokaryotes > Bacteria > Chlorobiota > Pelodictyon)
Genes are placed on KEGG's reference pathway by orthology. The organism may not use every step.
Class: Pathway map

## Valine/isoleucine biosynthesis, pyruvate => valine / 2-oxobutanoate => isoleucine (module M00019, complete in this genome)
Step 1: Pyruvate <=> (S)-2-Acetolactate. (S)-2-Acetolactate + CO2 <=> 2 Pyruvate (R00226, EC 2.2.1.6). Catalysed by acetolactate synthase I/II/III large subunit: Plut_0608; acetolactate synthase I/III small subunit: Plut_0605.
Step 2: (S)-2-Acetolactate <=> 3-Hydroxy-3-methyl-2-oxobutanoic acid (R05071, EC 1.1.1.86). Catalysed by ketol-acid reductoisomerase: Plut_0604.
Step 3: 3-Hydroxy-3-methyl-2-oxobutanoic acid <=> (R)-2,3-Dihydroxy-3-methylbutanoate. (R)-2,3-Dihydroxy-3-methylbutanoate + NADP+ <=> 3-Hydroxy-3-methyl-2-oxobutanoic acid + NADPH + H+ (R04440, EC 1.1.1.86). Catalysed by ketol-acid reductoisomerase: Plut_0604.
Alternative to steps 2-3: (S)-2-Acetolactate => (R)-2,3-Dihydroxy-3-methylbutanoate. (R)-2,3-Dihydroxy-3-methylbutanoate + NADP+ <=> (S)-2-Acetolactate + NADPH + H+ (R04439, EC 1.1.1.86). Catalysed by ketol-acid reductoisomerase: Plut_0604.
Step 4: (R)-2,3-Dihydroxy-3-methylbutanoate <=> 3-Methyl-2-oxobutanoic acid. (R)-2,3-Dihydroxy-3-methylbutanoate <=> 3-Methyl-2-oxobutanoic acid + H2O (R04441, EC 4.2.1.9). Catalysed by dihydroxy-acid dehydratase: Plut_0609.
Step 5: 3-Methyl-2-oxobutanoic acid <=> L-Valine. L-Valine + 2-Oxoglutarate <=> 3-Methyl-2-oxobutanoic acid + L-Glutamate (R01214, EC 2.6.1.42). Catalysed by branched-chain amino acid aminotransferase: Plut_1601.
Step 6: New starting compound: 2-Oxobutanoate <=> (S)-2-Aceto-2-hydroxybutanoate. Pyruvate + 2-Oxobutanoate <=> (S)-2-Aceto-2-hydroxybutanoate + CO2 (R08648, EC 2.2.1.6). Catalysed by acetolactate synthase I/II/III large subunit: Plut_0608; acetolactate synthase I/III small subunit: Plut_0605.
Step 7: (S)-2-Aceto-2-hydroxybutanoate <=> (R)-3-Hydroxy-3-methyl-2-oxopentanoate (R05069, EC 1.1.1.86). Catalysed by ketol-acid reductoisomerase: Plut_0604.
Step 8: (R)-3-Hydroxy-3-methyl-2-oxopentanoate <=> (R)-2,3-Dihydroxy-3-methylpentanoate. (R)-2,3-Dihydroxy-3-methylpentanoate + NADP+ <=> (R)-3-Hydroxy-3-methyl-2-oxopentanoate + NADPH + H+ (R05068, EC 1.1.1.86). Catalysed by ketol-acid reductoisomerase: Plut_0604.
Step 9: (R)-2,3-Dihydroxy-3-methylpentanoate <=> (S)-3-Methyl-2-oxopentanoic acid. (R)-2,3-Dihydroxy-3-methylpentanoate <=> (S)-3-Methyl-2-oxopentanoic acid + H2O (R05070, EC 4.2.1.9). Catalysed by dihydroxy-acid dehydratase: Plut_0609.
Step 10: (S)-3-Methyl-2-oxopentanoic acid <=> L-Isoleucine. L-Isoleucine + 2-Oxoglutarate <=> (S)-3-Methyl-2-oxopentanoic acid + L-Glutamate (R02199, EC 2.6.1.42). Catalysed by branched-chain amino acid aminotransferase: Plut_1601.

## Menaquinone biosynthesis, chorismate (+ polyprenyl-PP) => menaquinol (module M00116, complete in this genome)
Step 1: Chorismate <=> Isochorismate (R01717, EC 5.4.4.2). Catalysed by menaquinone-specific isochorismate synthase: Plut_0332.
Step 2: Isochorismate <=> 2-Succinyl-5-enolpyruvyl-6-hydroxy-3-cyclohexene-1-carboxylate. Isochorismate + 2-Oxoglutarate <=> 2-Succinyl-5-enolpyruvyl-6-hydroxy-3-cyclohexene-1-carboxylate + CO2 (R08165, EC 2.2.1.9). Catalysed by 2-succinyl-5-enolpyruvyl-6-hydroxy-3-cyclohexene-1-carboxylate synthase: Plut_0331.
Step 3: 2-Succinyl-5-enolpyruvyl-6-hydroxy-3-cyclohexene-1-carboxylate <=> (1R,6R)-6-Hydroxy-2-succinylcyclohexa-2,4-diene-1-carboxylate. 2-Succinyl-5-enolpyruvyl-6-hydroxy-3-cyclohexene-1-carboxylate <=> (1R,6R)-6-Hydroxy-2-succinylcyclohexa-2,4-diene-1-carboxylate + Pyruvate (R08166, EC 4.2.99.20). Catalysed by 2-succinyl-6-hydroxy-2,4-cyclohexadiene-1-carboxylate synthase: Plut_0329.
Step 4: (1R,6R)-6-Hydroxy-2-succinylcyclohexa-2,4-diene-1-carboxylate <=> 2-Succinylbenzoate. 2-Succinylbenzoate + H2O <=> (1R,6R)-6-Hydroxy-2-succinylcyclohexa-2,4-diene-1-carboxylate (R04031, EC 4.2.1.113). Catalysed by o-succinylbenzoate synthase: Plut_0327.
Step 5: 2-Succinylbenzoate <=> 2-Succinylbenzoyl-CoA. ATP + 2-Succinylbenzoate + CoA <=> AMP + Diphosphate + 2-Succinylbenzoyl-CoA (R04030, EC 6.2.1.26). Catalysed by o-succinylbenzoate---CoA ligase: Plut_0326.
Step 6: 2-Succinylbenzoyl-CoA <=> 1,4-Dihydroxy-2-naphthoyl-CoA. 2-Succinylbenzoyl-CoA <=> 1,4-Dihydroxy-2-naphthoyl-CoA + H2O (R07263, EC 4.1.3.36). Catalysed by naphthoate synthase: Plut_0328.
Step 7: 1,4-Dihydroxy-2-naphthoyl-CoA <=> 1,4-Dihydroxy-2-naphthoate. 1,4-Dihydroxy-2-naphthoyl-CoA + H2O <=> 1,4-Dihydroxy-2-naphthoate + CoA (R07262, EC 3.1.2.28). Catalysed by 1,4-dihydroxy-2-naphthoyl-CoA hydrolase: Plut_1317.
Step 8: 1,4-Dihydroxy-2-naphthoate + all-trans-Polyprenyl diphosphate <=> Demethylmenaquinol. all-trans-Polyprenyl diphosphate + 1,4-Dihydroxy-2-naphthoate <=> Demethylmenaquinol + Diphosphate + CO2 (R10757, EC 2.5.1.74). Catalysed by 1,4-dihydroxy-2-naphthoate polyprenyltransferase: Plut_1515.
Step 9: Demethylmenaquinol <=> Menaquinol. Demethylmenaquinol + S-Adenosyl-L-methionine <=> Menaquinol + S-Adenosyl-L-homocysteine (R09736, EC 2.1.1.163). Catalysed by demethylmenaquinone methyltransferase / 2-methoxy-6-polyprenyl-1,4-benzoquinol methylase: Plut_1697.

## C5 isoprenoid biosynthesis, non-mevalonate pathway (module M00096, complete in this genome)
Step 1: D-Glyceraldehyde 3-phosphate + Pyruvate <=> 1-Deoxy-D-xylulose 5-phosphate. Pyruvate + D-Glyceraldehyde 3-phosphate <=> 1-Deoxy-D-xylulose 5-phosphate + CO2 (R05636, EC 2.2.1.7). Catalysed by 1-deoxy-D-xylulose-5-phosphate synthase: Plut_0450.
Step 2: 1-Deoxy-D-xylulose 5-phosphate <=> 2-C-Methyl-D-erythritol 4-phosphate. 2-C-Methyl-D-erythritol 4-phosphate + NADP+ <=> 1-Deoxy-D-xylulose 5-phosphate + NADPH + H+ (R05688, EC 1.1.1.267). Catalysed by 1-deoxy-D-xylulose-5-phosphate reductoisomerase: Plut_0077.
Step 3: 2-C-Methyl-D-erythritol 4-phosphate <=> 4-(Cytidine 5'-diphospho)-2-C-methyl-D-erythritol. 2-C-Methyl-D-erythritol 4-phosphate + CTP <=> 4-(Cytidine 5'-diphospho)-2-C-methyl-D-erythritol + Diphosphate (R05633, EC 2.7.7.60). Catalysed by 2-C-methyl-D-erythritol 4-phosphate cytidylyltransferase: Plut_1314.
Step 4: 4-(Cytidine 5'-diphospho)-2-C-methyl-D-erythritol <=> 2-Phospho-4-(cytidine 5'-diphospho)-2-C-methyl-D-erythritol. 4-(Cytidine 5'-diphospho)-2-C-methyl-D-erythritol + ATP <=> 2-Phospho-4-(cytidine 5'-diphospho)-2-C-methyl-D-erythritol + ADP (R05634, EC 2.7.1.148). Catalysed by 4-diphosphocytidyl-2-C-methyl-D-erythritol kinase: Plut_1496.
Step 5: 2-Phospho-4-(cytidine 5'-diphospho)-2-C-methyl-D-erythritol <=> 2-C-Methyl-D-erythritol 2,4-cyclodiphosphate. 2-Phospho-4-(cytidine 5'-diphospho)-2-C-methyl-D-erythritol <=> 2-C-Methyl-D-erythritol 2,4-cyclodiphosphate + CMP (R05637, EC 4.6.1.12). Catalysed by 2-C-methyl-D-erythritol 2,4-cyclodiphosphate synthase: Plut_1598.
Step 6: 2-C-Methyl-D-erythritol 2,4-cyclodiphosphate <=> 1-Hydroxy-2-methyl-2-butenyl 4-diphosphate. 2-C-Methyl-D-erythritol 2,4-cyclodiphosphate + 2 Reduced ferredoxin <=> 1-Hydroxy-2-methyl-2-butenyl 4-diphosphate + H2O + 2 Oxidized ferredoxin (R08689, EC 1.17.7.1). Catalysed by (E)-4-hydroxy-3-methylbut-2-enyl-diphosphate synthase: Plut_1970. Alternatively: 1-Hydroxy-2-methyl-2-butenyl 4-diphosphate + H2O + Oxidized flavodoxin <=> 2-C-Methyl-D-erythritol 2,4-cyclodiphosphate + Reduced flavodoxin (R10859, EC 1.17.7.3). Catalysed by (E)-4-hydroxy-3-methylbut-2-enyl-diphosphate synthase: Plut_1970.
Step 7: 1-Hydroxy-2-methyl-2-butenyl 4-diphosphate <=> Isopentenyl diphosphate. 1-Hydroxy-2-methyl-2-butenyl 4-diphosphate + 2 Reduced ferredoxin + 2 H+ <=> Isopentenyl diphosphate + 2 Oxidized ferredoxin + H2O (R05884, EC 1.17.7.4). Catalysed by 4-hydroxy-3-methylbut-2-en-1-yl diphosphate reductase: Plut_1736.
Step 8: Isopentenyl diphosphate <=> Dimethylallyl diphosphate (R01123, EC 5.3.3.2). Catalysed by isopentenyl-diphosphate Delta-isomerase: Plut_1764.

## Tryptophan biosynthesis, chorismate => tryptophan (module M00023, complete in this genome)
Step 1: Chorismate <=> Anthranilate. Chorismate + Ammonia <=> Anthranilate + Pyruvate + H2O (R00985, EC 4.1.3.27). Catalysed by anthranilate synthase component I: Plut_1468; anthranilate synthase component II: Plut_0356. Alternatively: Chorismate + L-Glutamine <=> Anthranilate + Pyruvate + L-Glutamate (R00986, EC 4.1.3.27). Catalysed by anthranilate synthase component I: Plut_1468; anthranilate synthase component II: Plut_0356.
Step 2: Anthranilate <=> N-(5-Phospho-D-ribosyl)anthranilate. N-(5-Phospho-D-ribosyl)anthranilate + Diphosphate <=> Anthranilate + 5-Phospho-alpha-D-ribose 1-diphosphate (R01073, EC 2.4.2.18). Catalysed by anthranilate phosphoribosyltransferase: Plut_1143, Plut_1604.
Step 3: N-(5-Phospho-D-ribosyl)anthranilate <=> 1-(2-Carboxyphenylamino)-1-deoxy-D-ribulose 5-phosphate (R03509, EC 5.3.1.24). Catalysed by phosphoribosylanthranilate isomerase: Plut_0670.
Step 4: 1-(2-Carboxyphenylamino)-1-deoxy-D-ribulose 5-phosphate <=> Indoleglycerol phosphate. 1-(2-Carboxyphenylamino)-1-deoxy-D-ribulose 5-phosphate <=> Indoleglycerol phosphate + CO2 + H2O (R03508, EC 4.1.1.48). Catalysed by indole-3-glycerol phosphate synthase: Plut_1650.
Step 5: Indoleglycerol phosphate <=> L-Tryptophan. L-Serine + Indoleglycerol phosphate <=> L-Tryptophan + D-Glyceraldehyde 3-phosphate + H2O (R02722, EC 4.2.1.20). Catalysed by tryptophan synthase alpha chain: Plut_0545; tryptophan synthase beta chain: Plut_0535; tryptophan synthase beta chain: Plut_1929.

## Threonine biosynthesis, aspartate => homoserine => threonine (module M00018, complete in this genome)
Step 1: L-Aspartate <=> 4-Phospho-L-aspartate. ATP + L-Aspartate <=> ADP + 4-Phospho-L-aspartate (R00480, EC 2.7.2.4). Catalysed by aspartate kinase: Plut_2060; bifunctional aspartokinase / homoserine dehydrogenase 1: Plut_1983.
Step 2: 4-Phospho-L-aspartate <=> L-Aspartate 4-semialdehyde. L-Aspartate 4-semialdehyde + Orthophosphate + NADP+ <=> 4-Phospho-L-aspartate + NADPH + H+ (R02291, EC 1.2.1.11). Catalysed by aspartate-semialdehyde dehydrogenase: Plut_0277.
Step 3: L-Aspartate 4-semialdehyde <=> L-Homoserine. L-Homoserine + NAD+ <=> L-Aspartate 4-semialdehyde + NADH + H+ (R01773, EC 1.1.1.3). Catalysed by bifunctional aspartokinase / homoserine dehydrogenase 1: Plut_1983. Alternatively: L-Homoserine + NADP+ <=> L-Aspartate 4-semialdehyde + NADPH + H+ (R01775, EC 1.1.1.3). Catalysed by bifunctional aspartokinase / homoserine dehydrogenase 1: Plut_1983.
Step 4: L-Homoserine <=> O-Phospho-L-homoserine. ATP + L-Homoserine <=> ADP + O-Phospho-L-homoserine (R01771, EC 2.7.1.39). Catalysed by homoserine kinase: Plut_1986.
Step 5: O-Phospho-L-homoserine <=> L-Threonine. O-Phospho-L-homoserine + H2O <=> L-Threonine + Orthophosphate (R01466, EC 4.2.3.1). Catalysed by threonine synthase: Plut_1987.

## Leucine biosynthesis, 2-oxoisovalerate => 2-oxoisocaproate (module M00432, complete in this genome)
Step 1: 3-Methyl-2-oxobutanoic acid + Acetyl-CoA <=> alpha-Isopropylmalate. alpha-Isopropylmalate + CoA <=> Acetyl-CoA + 3-Methyl-2-oxobutanoic acid + H2O (R01213, EC 2.3.3.13). Catalysed by 2-isopropylmalate synthase: Plut_0138, Plut_0599, Plut_0602.
Step 2: alpha-Isopropylmalate <=> (2R,3S)-3-Isopropylmalate. alpha-Isopropylmalate <=> 2-Isopropylmaleate + H2O (R03968, EC 4.2.1.33). Catalysed by 3-isopropylmalate/(R)-2-methylmalate dehydratase large subunit: Plut_0601; 3-isopropylmalate/(R)-2-methylmalate dehydratase small subunit: Plut_0600. Then: (2R,3S)-3-Isopropylmalate <=> 2-Isopropylmaleate + H2O (R04001, EC 4.2.1.33). Catalysed by 3-isopropylmalate/(R)-2-methylmalate dehydratase large subunit: Plut_0601; 3-isopropylmalate/(R)-2-methylmalate dehydratase small subunit: Plut_0600.
Step 3: (2R,3S)-3-Isopropylmalate => 4-Methyl-2-oxopentanoate. (2R,3S)-3-Isopropylmalate + NAD+ <=> (2S)-2-Isopropyl-3-oxosuccinate + NADH + H+ (R04426, EC 1.1.1.85). Catalysed by 3-isopropylmalate dehydrogenase: Plut_0603. Then: 4-Methyl-2-oxopentanoate + CO2 <=> (2S)-2-Isopropyl-3-oxosuccinate (R01652). Non-enzymatic.

## dTDP-L-Rha biosynthesis, Glc-1P => dTDP-L-Rha (module M00793, complete in this genome)
Step 1: D-Glucose 1-phosphate <=> dTDP-glucose. dTTP + D-Glucose 1-phosphate <=> Diphosphate + dTDP-glucose (R02328, EC 2.7.7.24). Catalysed by glucose-1-phosphate thymidylyltransferase: Plut_0416, Plut_0673.
Step 2: dTDP-glucose <=> dTDP-4-oxo-6-deoxy-D-glucose. dTDP-glucose <=> dTDP-4-oxo-6-deoxy-D-glucose + H2O (R06513, EC 4.2.1.46). Catalysed by dTDP-glucose 4,6-dehydratase: Plut_0419.
Step 3: dTDP-4-oxo-6-deoxy-D-glucose <=> dTDP-4-dehydro-beta-L-rhamnose (R06514, EC 5.1.3.13). Catalysed by dTDP-4-dehydrorhamnose 3,5-epimerase: Plut_0417.
Step 4: dTDP-4-dehydro-beta-L-rhamnose <=> dTDP-L-rhamnose. dTDP-L-rhamnose + NADP+ <=> dTDP-4-dehydro-beta-L-rhamnose + NADPH + H+ (R02777, EC 1.1.1.133). Catalysed by dTDP-4-dehydrorhamnose reductase: Plut_0418.

## C10-C20 isoprenoid biosynthesis, bacteria (module M00364, complete in this genome)
Step 1: Dimethylallyl diphosphate + Isopentenyl diphosphate <=> Geranyl diphosphate. Dimethylallyl diphosphate + Isopentenyl diphosphate <=> Diphosphate + Geranyl diphosphate (R01658, EC 2.5.1.1). Catalysed by geranylgeranyl diphosphate synthase, type II: Plut_1765.
Step 2: Geranyl diphosphate + Isopentenyl diphosphate <=> trans,trans-Farnesyl diphosphate. Geranyl diphosphate + Isopentenyl diphosphate <=> Diphosphate + trans,trans-Farnesyl diphosphate (R02003, EC 2.5.1.10). Catalysed by geranylgeranyl diphosphate synthase, type II: Plut_1765.
Step 3: trans,trans-Farnesyl diphosphate + Isopentenyl diphosphate <=> Geranylgeranyl diphosphate. trans,trans-Farnesyl diphosphate + Isopentenyl diphosphate <=> Diphosphate + Geranylgeranyl diphosphate (R02061, EC 2.5.1.29). Catalysed by geranylgeranyl diphosphate synthase, type II: Plut_1765.

## Cysteine biosynthesis, serine => cysteine (module M00021, complete in this genome)
Step 1: L-Serine <=> O-Acetyl-L-serine. L-Serine + Acetyl-CoA <=> O-Acetyl-L-serine + CoA (R00586, EC 2.3.1.30). Catalysed by serine O-acetyltransferase: Plut_1371, Plut_1437.
Step 2: O-Acetyl-L-serine + Hydrogen sulfide <=> L-Cysteine. O-Acetyl-L-serine + Hydrogen sulfide <=> L-Cysteine + Acetate (R00897, EC 2.5.1.47). Catalysed by cysteine synthase: Plut_0234, Plut_1551.

## Lycopene biosynthesis, geranylgeranyl-PP => lycopene (module M00097, partly present)
Step 1: Geranylgeranyl diphosphate <=> Prephytoene diphosphate. 2 Geranylgeranyl diphosphate <=> Diphosphate + Prephytoene diphosphate (R02065, EC 2.5.1.32). Catalysed by 15-cis-phytoene synthase: Plut_1356.
Step 2: Prephytoene diphosphate <=> 15-cis-Phytoene. Prephytoene diphosphate <=> Diphosphate + 15-cis-Phytoene (R04218, EC 2.5.1.32). Catalysed by 15-cis-phytoene synthase: Plut_1356.
Step 3: 15-cis-Phytoene <=> 15,9'-dicis-Phytofluene. 15-cis-Phytoene + Plastoquinone <=> 15,9'-dicis-Phytofluene + Plastoquinol (R09653, EC 1.3.5.5). Catalysed by 15-cis-phytoene desaturase: Plut_1283.
Step 4: 15,9'-dicis-Phytofluene <=> 9,15,9'-tricis-zeta-Carotene. 15,9'-dicis-Phytofluene + Plastoquinone <=> 9,15,9'-tricis-zeta-Carotene + Plastoquinol (R09654, EC 1.3.5.5). Catalysed by 15-cis-phytoene desaturase: Plut_1283.
Step 5: 9,15,9'-tricis-zeta-Carotene <=> 9,9'-dicis-zeta-Carotene. Reaction R09655. No gene is listed for this step.
Step 6: 9,9'-dicis-zeta-Carotene <=> 7,9,9'-tricis-Neurosporene. 9,9'-dicis-zeta-Carotene + Quinone <=> 7,9,9'-tricis-Neurosporene + Hydroquinone (R09656, EC 1.3.5.6). Catalysed by zeta-carotene desaturase: Plut_1415.
Step 7: 7,9,9'-tricis-Neurosporene <=> 7,9,7',9'-tetracis-Lycopene. 7,9,9'-tricis-Neurosporene + Quinone <=> 7,9,7',9'-tetracis-Lycopene + Hydroquinone (R09658, EC 1.3.5.6). Catalysed by zeta-carotene desaturase: Plut_1415.
Step 8: 7,9,7',9'-tetracis-Lycopene <=> Lycopene (R07512, EC 5.2.1.13). Catalysed by prolycopene isomerase: Plut_0626.
Step 9: From the product of step 2: 15-cis-Phytoene <=> all-trans-Phytofluene. Reaction R09692. No gene is listed for this step.
Step 10: all-trans-Phytofluene <=> all-trans-zeta-Carotene. all-trans-Phytofluene + Acceptor <=> all-trans-zeta-Carotene + Reduced acceptor (R04787, EC 1.3.5.5). Catalysed by 15-cis-phytoene desaturase: Plut_1283.
Step 11: all-trans-zeta-Carotene <=> all-trans-Neurosporene. all-trans-zeta-Carotene + Reduced acceptor + Oxygen <=> all-trans-Neurosporene + 2 H2O + Acceptor (R04798, EC 1.3.5.6). Catalysed by zeta-carotene desaturase: Plut_1415.
Step 12: all-trans-Neurosporene <=> Lycopene. all-trans-Neurosporene + Reduced acceptor + Oxygen <=> Lycopene + Acceptor + 2 H2O (R04800, EC 1.3.5.6). Catalysed by zeta-carotene desaturase: Plut_1415.

## Histidine biosynthesis, PRPP => histidine (module M00026, partly present)
Step 1: 5-Phospho-alpha-D-ribose 1-diphosphate <=> 1-(5-Phospho-D-ribosyl)-ATP. 1-(5-Phospho-D-ribosyl)-ATP + Diphosphate <=> ATP + 5-Phospho-alpha-D-ribose 1-diphosphate (R01071, EC 2.4.2.17). Catalysed by ATP phosphoribosyltransferase: Plut_0241.
Step 2: 1-(5-Phospho-D-ribosyl)-ATP <=> Phosphoribosyl-AMP. Reaction R04035. No gene is listed for this step.
Step 3: Phosphoribosyl-AMP <=> 5-(5-Phospho-D-ribosylaminoformimino)-1-(5-phosphoribosyl)-imidazole-4-carboxamide. Phosphoribosyl-AMP + H2O <=> 5-(5-Phospho-D-ribosylaminoformimino)-1-(5-phosphoribosyl)-imidazole-4-carboxamide (R04037, EC 3.5.4.19). Catalysed by phosphoribosyl-AMP cyclohydrolase: Plut_1696.
Step 4: 5-(5-Phospho-D-ribosylaminoformimino)-1-(5-phosphoribosyl)-imidazole-4-carboxamide <=> N-(5'-Phospho-D-1'-ribulosylformimino)-5-amino-1-(5''-phospho-D-ribosyl)-4-imidazolecarboxamide (R04640, EC 5.3.1.16). Catalysed by phosphoribosylformimino-5-aminoimidazole carboxamide ribotide isomerase: Plut_1690.
Step 5: N-(5'-Phospho-D-1'-ribulosylformimino)-5-amino-1-(5''-phospho-D-ribosyl)-4-imidazolecarboxamide <=> D-erythro-1-(Imidazol-4-yl)glycerol 3-phosphate. N-(5'-Phospho-D-1'-ribulosylformimino)-5-amino-1-(5''-phospho-D-ribosyl)-4-imidazolecarboxamide + L-Glutamine <=> D-erythro-1-(Imidazol-4-yl)glycerol 3-phosphate + 1-(5'-Phosphoribosyl)-5-amino-4-imidazolecarboxamide + L-Glutamate (R04558, EC 4.3.2.10). Catalysed by imidazole glycerol-phosphate synthase subunit HisF: Plut_1518; imidazole glycerol-phosphate synthase subunit HisH: Plut_1691.
Step 6: D-erythro-1-(Imidazol-4-yl)glycerol 3-phosphate <=> 3-(Imidazol-4-yl)-2-oxopropyl phosphate. D-erythro-1-(Imidazol-4-yl)glycerol 3-phosphate <=> 3-(Imidazol-4-yl)-2-oxopropyl phosphate + H2O (R03457, EC 4.2.1.19). Catalysed by imidazoleglycerol-phosphate dehydratase: Plut_0718.
Step 7: 3-(Imidazol-4-yl)-2-oxopropyl phosphate <=> L-Histidinol phosphate. L-Histidinol phosphate + 2-Oxoglutarate <=> 3-(Imidazol-4-yl)-2-oxopropyl phosphate + L-Glutamate (R03243, EC 2.6.1.9). Catalysed by histidinol-phosphate aminotransferase: Plut_1206.
Step 8: L-Histidinol phosphate <=> L-Histidinol. L-Histidinol phosphate + H2O <=> L-Histidinol + Orthophosphate (R03013, EC 3.1.3.15). Catalysed by histidinol-phosphatase: Plut_1430.
Step 9: L-Histidinol <=> L-Histidinal. L-Histidinol + NAD+ <=> L-Histidinal + NADH + H+ (R03012, EC 1.1.1.23). Catalysed by histidinol dehydrogenase: Plut_0554.
Step 10: L-Histidinal <=> L-Histidine. L-Histidinal + H2O + NAD+ <=> L-Histidine + NADH + H+ (R01163, EC 1.1.1.23). Catalysed by histidinol dehydrogenase: Plut_0554.

## Heme biosynthesis, plants and bacteria, glutamate => heme (module M00121, partly present)
Step 1: L-Glutamate <=> L-Glutamyl-tRNA(Glu). tRNA(Glu) + L-Glutamate + ATP <=> L-Glutamyl-tRNA(Glu) + Diphosphate + AMP (R05578, EC 6.1.1.17). Catalysed by glutamyl-tRNA synthetase: Plut_1721.
Step 2: L-Glutamyl-tRNA(Glu) <=> (S)-4-Amino-5-oxopentanoate. L-Glutamyl-tRNA(Glu) + NADPH + H+ <=> (S)-4-Amino-5-oxopentanoate + tRNA(Glu) + NADP+ (R04109, EC 1.2.1.70). Catalysed by glutamyl-tRNA reductase: Plut_1426.
Step 3: (S)-4-Amino-5-oxopentanoate <=> 5-Aminolevulinate. 5-Aminolevulinate <=> (S)-4-Amino-5-oxopentanoate (R02272, EC 5.4.3.8). Catalysed by glutamate-1-semialdehyde 2,1-aminomutase: Plut_2038.
Step 4: 5-Aminolevulinate <=> Porphobilinogen. 2 5-Aminolevulinate <=> Porphobilinogen + 2 H2O (R00036, EC 4.2.1.24). Catalysed by porphobilinogen synthase: Plut_1435.
Step 5: Porphobilinogen <=> Hydroxymethylbilane. 4 Porphobilinogen + H2O <=> Hydroxymethylbilane + 4 Ammonia (R00084, EC 2.5.1.61). Catalysed by hydroxymethylbilane synthase: Plut_1427.
Step 6: Hydroxymethylbilane <=> Uroporphyrinogen III. Hydroxymethylbilane <=> Uroporphyrinogen III + H2O (R03165, EC 4.2.1.75). Catalysed by uroporphyrinogen-III synthase: Plut_1428; uroporphyrinogen III methyltransferase / synthase: Plut_0050.
Step 7: Uroporphyrinogen III <=> Coproporphyrinogen III. Uroporphyrinogen III <=> Coproporphyrinogen III + 4 CO2 (R03197, EC 4.1.1.37). Catalysed by uroporphyrinogen decarboxylase: Plut_1992.
Step 8: Coproporphyrinogen III <=> Protoporphyrinogen IX. Coproporphyrinogen III + 2 S-Adenosyl-L-methionine <=> Protoporphyrinogen IX + 2 CO2 + 2 L-Methionine + 2 5'-Deoxyadenosine (R06895, EC 1.3.98.3). Catalysed by oxygen-independent coproporphyrinogen III oxidase: Plut_1579.
Step 9: Protoporphyrinogen IX <=> Protoporphyrin. Protoporphyrinogen IX + 3 Oxygen <=> Protoporphyrin + 3 Hydrogen peroxide (R03222, EC 1.3.3.4). Catalysed by protoporphyrinogen/coproporphyrinogen III oxidase: Plut_0291.
Step 10: Protoporphyrin <=> Heme. Reaction R00310. No gene is listed for this step.

## Riboflavin biosynthesis, plants and bacteria, GTP => riboflavin/FMN/FAD (module M00125, partly present)
Step 1: GTP <=> 2,5-Diamino-6-(5-phospho-D-ribosylamino)pyrimidin-4(3H)-one. GTP + 4 H2O <=> Formate + 2,5-Diamino-6-(5-phospho-D-ribosylamino)pyrimidin-4(3H)-one + 2 Orthophosphate (R00425, EC 3.5.4.25). Catalysed by 3,4-dihydroxy 2-butanone 4-phosphate synthase / GTP cyclohydrolase II: Plut_1591.
Step 2: 2,5-Diamino-6-(5-phospho-D-ribosylamino)pyrimidin-4(3H)-one <=> 5-Amino-6-(5'-phosphoribosylamino)uracil. 2,5-Diamino-6-(5-phospho-D-ribosylamino)pyrimidin-4(3H)-one + H2O <=> 5-Amino-6-(5'-phosphoribosylamino)uracil + Ammonia (R03459, EC 3.5.4.26). Catalysed by diaminohydroxyphosphoribosylaminopyrimidine deaminase / 5-amino-6-(5-phosphoribosylamino)uracil reductase: Plut_0727.
Step 3: 5-Amino-6-(5'-phosphoribosylamino)uracil <=> 5-Amino-6-(5'-phospho-D-ribitylamino)uracil. 5-Amino-6-(5'-phospho-D-ribitylamino)uracil + NADP+ <=> 5-Amino-6-(5'-phosphoribosylamino)uracil + NADPH + H+ (R03458, EC 1.1.1.193). Catalysed by diaminohydroxyphosphoribosylaminopyrimidine deaminase / 5-amino-6-(5-phosphoribosylamino)uracil reductase: Plut_0727.
Step 4: 5-Amino-6-(5'-phospho-D-ribitylamino)uracil <=> 5-Amino-6-(1-D-ribitylamino)uracil. Reaction R07280. No gene is listed for this step.
Step 5: New starting compound: D-Ribulose 5-phosphate <=> L-3,4-Dihydroxybutan-2-one 4-phosphate. D-Ribulose 5-phosphate <=> L-3,4-Dihydroxybutan-2-one 4-phosphate + Formate (R07281, EC 4.1.99.12). Catalysed by 3,4-dihydroxy 2-butanone 4-phosphate synthase / GTP cyclohydrolase II: Plut_1591.
Step 6: 5-Amino-6-(1-D-ribitylamino)uracil + L-3,4-Dihydroxybutan-2-one 4-phosphate <=> 6,7-Dimethyl-8-(D-ribityl)lumazine. 5-Amino-6-(1-D-ribitylamino)uracil + L-3,4-Dihydroxybutan-2-one 4-phosphate <=> 6,7-Dimethyl-8-(D-ribityl)lumazine + 2 H2O + Orthophosphate (R04457, EC 2.5.1.78). Catalysed by 6,7-dimethyl-8-ribityllumazine synthase: Plut_1989.
Step 7: 6,7-Dimethyl-8-(D-ribityl)lumazine <=> Riboflavin. 2 6,7-Dimethyl-8-(D-ribityl)lumazine <=> Riboflavin + 5-Amino-6-(1-D-ribitylamino)uracil (R00066, EC 2.5.1.9). Catalysed by riboflavin synthase: Plut_0731.
Step 8: Riboflavin <=> FMN. ATP + Riboflavin <=> ADP + FMN (R00549, EC 2.7.1.26). Catalysed by riboflavin kinase / FMN adenylyltransferase: Plut_1776.
Step 9: FMN <=> FAD. ATP + FMN <=> Diphosphate + FAD (R00161, EC 2.7.7.2). Catalysed by riboflavin kinase / FMN adenylyltransferase: Plut_1776.

## Lysine biosynthesis, DAP aminotransferase pathway, aspartate => lysine (module M00527, partly present)
Step 1: L-Aspartate <=> 4-Phospho-L-aspartate. Reaction R00480 (Plut_2060, Plut_1983), as in step 1 of module M00018.
Step 2: 4-Phospho-L-aspartate <=> L-Aspartate 4-semialdehyde. Reaction R02291 (Plut_0277), as in step 2 of module M00018.
Step 3: L-Aspartate 4-semialdehyde <=> (2S,4S)-4-Hydroxy-2,3,4,5-tetrahydrodipicolinate. L-Aspartate 4-semialdehyde + Pyruvate <=> (2S,4S)-4-Hydroxy-2,3,4,5-tetrahydrodipicolinate + H2O (R10147, EC 4.3.3.7). Catalysed by 4-hydroxy-tetrahydrodipicolinate synthase: Plut_1613.
Step 4: (2S,4S)-4-Hydroxy-2,3,4,5-tetrahydrodipicolinate <=> 2,3,4,5-Tetrahydrodipicolinate. 2,3,4,5-Tetrahydrodipicolinate + NAD+ + H2O <=> (2S,4S)-4-Hydroxy-2,3,4,5-tetrahydrodipicolinate + NADH + H+ (R04198, EC 1.17.1.8). Catalysed by 4-hydroxy-tetrahydrodipicolinate reductase: Plut_0324. Alternatively: 2,3,4,5-Tetrahydrodipicolinate + NADP+ + H2O <=> (2S,4S)-4-Hydroxy-2,3,4,5-tetrahydrodipicolinate + NADPH + H+ (R04199, EC 1.17.1.8). Catalysed by 4-hydroxy-tetrahydrodipicolinate reductase: Plut_0324.
Step 5: 2,3,4,5-Tetrahydrodipicolinate <=> LL-2,6-Diaminoheptanedioate. Reaction R07613. No gene is listed for this step.
Step 6: LL-2,6-Diaminoheptanedioate <=> meso-2,6-Diaminoheptanedioate (R02735, EC 5.1.1.7). Catalysed by diaminopimelate epimerase: Plut_1977.
Step 7: meso-2,6-Diaminoheptanedioate <=> L-Lysine. meso-2,6-Diaminoheptanedioate <=> L-Lysine + CO2 (R00451, EC 4.1.1.20). Catalysed by diaminopimelate decarboxylase: Plut_1348.

## Siroheme biosynthesis, glutamyl-tRNA => siroheme (module M00846, partly present)
Step 1: L-Glutamyl-tRNA(Glu) <=> (S)-4-Amino-5-oxopentanoate. Reaction R04109 (Plut_1426), as in step 2 of module M00121.
Step 2: (S)-4-Amino-5-oxopentanoate <=> 5-Aminolevulinate. Reaction R02272 (Plut_2038), as in step 3 of module M00121.
Step 3: 5-Aminolevulinate <=> Porphobilinogen. Reaction R00036 (Plut_1435), as in step 4 of module M00121.
Step 4: Porphobilinogen <=> Hydroxymethylbilane. Reaction R00084 (Plut_1427), as in step 5 of module M00121.
Step 5: Hydroxymethylbilane <=> Uroporphyrinogen III. Reaction R03165 (Plut_1428, Plut_0050), as in step 6 of module M00121.
Step 6: Uroporphyrinogen III <=> Precorrin 2. 2 S-Adenosyl-L-methionine + Uroporphyrinogen III <=> 2 S-Adenosyl-L-homocysteine + Precorrin 2 (R03194, EC 2.1.1.107). Catalysed by uroporphyrinogen III methyltransferase / synthase: Plut_0050.
Step 7: Precorrin 2 <=> Sirohydrochlorin. Precorrin 2 + NAD+ <=> Sirohydrochlorin + NADH + H+ (R03947, EC 1.3.1.76). Catalysed by precorrin-2 dehydrogenase: Plut_0049.
Step 8: Sirohydrochlorin <=> Siroheme. Reaction R02864. No gene is listed for this step.

## Shikimate pathway, phosphoenolpyruvate + erythrose-4P => chorismate (module M00022, partly present)
Step 1: Phosphoenolpyruvate + D-Erythrose 4-phosphate <=> 2-Dehydro-3-deoxy-D-arabino-heptonate 7-phosphate. Phosphoenolpyruvate + D-Erythrose 4-phosphate + H2O <=> 2-Dehydro-3-deoxy-D-arabino-heptonate 7-phosphate + Orthophosphate (R01826, EC 2.5.1.54). Catalysed by 3-deoxy-7-phosphoheptulonate synthase: Plut_1169.
Step 2: 2-Dehydro-3-deoxy-D-arabino-heptonate 7-phosphate <=> 3-Dehydroquinate. 2-Dehydro-3-deoxy-D-arabino-heptonate 7-phosphate <=> 3-Dehydroquinate + Orthophosphate (R03083, EC 4.2.3.4). Catalysed by 3-dehydroquinate synthase: Plut_1407.
Step 3: 3-Dehydroquinate <=> 3-Dehydroshikimate. 3-Dehydroquinate <=> 3-Dehydroshikimate + H2O (R03084, EC 4.2.1.10). Catalysed by 3-dehydroquinate dehydratase II: Plut_0932.
Step 4: 3-Dehydroshikimate <=> Shikimate. Reaction R02413. No gene is listed for this step.
Step 5: Shikimate <=> Shikimate 3-phosphate. ATP + Shikimate <=> ADP + Shikimate 3-phosphate (R02412, EC 2.7.1.71). Catalysed by shikimate kinase: Plut_1406.
Step 6: Shikimate 3-phosphate <=> 5-O-(1-Carboxyvinyl)-3-phosphoshikimate. Phosphoenolpyruvate + Shikimate 3-phosphate <=> Orthophosphate + 5-O-(1-Carboxyvinyl)-3-phosphoshikimate (R03460, EC 2.5.1.19). Catalysed by 3-phosphoshikimate 1-carboxyvinyltransferase: Plut_0284.
Step 7: 5-O-(1-Carboxyvinyl)-3-phosphoshikimate <=> Chorismate. 5-O-(1-Carboxyvinyl)-3-phosphoshikimate <=> Chorismate + Orthophosphate (R01714, EC 4.2.3.5). Catalysed by chorismate synthase: Plut_1436.

## Ornithine-ammonia cycle (module M00978, partly present)
Step 1: Ammonia <=> L-Glutamine. ATP + L-Glutamate + Ammonia <=> ADP + Orthophosphate + L-Glutamine (R00253, EC 6.3.1.2). Catalysed by glutamine synthetase: Plut_1413.
Step 2: L-Glutamine <=> Carbamoyl phosphate. 2 ATP + L-Glutamine + HCO3- + H2O <=> 2 ADP + Orthophosphate + L-Glutamate + Carbamoyl phosphate (R00575, EC 6.3.5.5). Catalysed by carbamoyl-phosphate synthase large subunit: Plut_1592, Plut_1651; carbamoyl-phosphate synthase small subunit: Plut_0156.
Step 3: Carbamoyl phosphate <=> L-Citrulline. Carbamoyl phosphate + L-Ornithine <=> Orthophosphate + L-Citrulline (R01398, EC 2.1.3.3). Catalysed by ornithine carbamoyltransferase: Plut_1046.
Step 4: L-Citrulline <=> N-(L-Arginino)succinate. ATP + L-Citrulline + L-Aspartate <=> AMP + Diphosphate + N-(L-Arginino)succinate (R01954, EC 6.3.4.5). Catalysed by argininosuccinate synthase: Plut_1044.
Step 5: N-(L-Arginino)succinate <=> L-Arginine. N-(L-Arginino)succinate <=> Fumarate + L-Arginine (R01086, EC 4.3.2.1). Catalysed by argininosuccinate lyase: Plut_1043.
Step 6: L-Arginine <=> CO2 + Ammonia. Reaction R13308. No gene is listed for this step.

## Glyoxylate cycle (module M00012, partly present)
Step 1: Acetyl-CoA + Oxaloacetate <=> Citrate. Citrate + CoA <=> Acetyl-CoA + H2O + Oxaloacetate (R00351, EC 2.3.3.1). Catalysed by citrate synthase: Plut_0336.
Step 2: Citrate <=> cis-Aconitate. Citrate <=> cis-Aconitate + H2O (R01325, EC 4.2.1.3). Catalysed by aconitate hydratase 2 / 2-methylisocitrate dehydratase: Plut_0556.
Step 3: cis-Aconitate <=> Isocitrate. Isocitrate <=> cis-Aconitate + H2O (R01900, EC 4.2.1.3). Catalysed by aconitate hydratase 2 / 2-methylisocitrate dehydratase: Plut_0556.
Step 4: Isocitrate <=> Glyoxylate. Reaction R00479. No gene is listed for this step.
Step 5: Acetyl-CoA + Glyoxylate => (S)-Malate. Reaction R00472 or R00473 then R10612. No gene is listed for this step.
Step 6: (S)-Malate <=> Oxaloacetate. (S)-Malate + NAD+ <=> Oxaloacetate + NADH + H+ (R00342, EC 1.1.1.37). Catalysed by malate dehydrogenase: Plut_1510.

## Pantothenate biosynthesis, valine/L-aspartate => pantothenate (module M00119, partly present)
Step 1: L-Valine <=> 3-Methyl-2-oxobutanoic acid. Reaction R01214 (Plut_1601), as in step 5 of module M00019.
Step 2: 3-Methyl-2-oxobutanoic acid <=> 2-Dehydropantoate. 5,10-Methylenetetrahydrofolate + 3-Methyl-2-oxobutanoic acid + H2O <=> Tetrahydrofolate + 2-Dehydropantoate (R01226, EC 2.1.2.11). Catalysed by 3-methyl-2-oxobutanoate hydroxymethyltransferase: Plut_1328.
Step 3: 2-Dehydropantoate <=> (R)-Pantoate. Reaction R02472. No gene is listed for this step.
Step 4: New starting compound: L-Aspartate <=> beta-Alanine. L-Aspartate <=> beta-Alanine + CO2 (R00489, EC 4.1.1.11). Catalysed by aspartate 1-decarboxylase: Plut_1769.
Step 5: (R)-Pantoate + beta-Alanine <=> Pantothenate. ATP + (R)-Pantoate + beta-Alanine <=> AMP + Diphosphate + Pantothenate (R02473, EC 6.3.2.1). Catalysed by pantoate--beta-alanine ligase: Plut_1634.

## Zeaxanthin biosynthesis, lycopene => beta-carotene => zeaxanthin (module M01045, partly present)
Step 1: Lycopene <=> gamma-Carotene (R05341, EC 5.5.1.19). Catalysed by lycopene cyclase CruA: Plut_1700.
Step 2: gamma-Carotene <=> beta-Carotene (R03824, EC 5.5.1.19). Catalysed by lycopene cyclase CruA: Plut_1700.
Step 3: beta-Carotene <=> beta-Cryptoxanthin. Reaction R07558. No gene is listed for this step.
Step 4: beta-Cryptoxanthin <=> Zeaxanthin. Reaction R07559. No gene is listed for this step.

## Further reactions
D-Ribulose 1,5-bisphosphate <=> 2-Phosphoglycolate + 3-Phospho-D-glycerate. D-Ribulose 1,5-bisphosphate + Oxygen <=> 3-Phospho-D-glycerate + 2-Phosphoglycolate (R03140, EC 4.1.1.39). Catalysed by ribulose-bisphosphate carboxylase large chain: Plut_0412.
2-Phosphoglycolate <=> Glycolate. 2-Phosphoglycolate + H2O <=> Glycolate + Orthophosphate (R01334, EC 3.1.3.18). Catalysed by phosphoglycolate phosphatase: Plut_1252.
Glycine <=> L-Serine. 5,10-Methylenetetrahydrofolate + Glycine + H2O <=> Tetrahydrofolate + L-Serine (R00945, EC 2.1.2.1). Catalysed by glycine hydroxymethyltransferase: Plut_1590.
Glycine <=> Ammonia. Glycine + Tetrahydrofolate + NAD+ <=> 5,10-Methylenetetrahydrofolate + Ammonia + CO2 + NADH + H+ (R01221, EC 1.4.1.27). Catalysed by glycine cleavage system P protein (glycine dehydrogenase) subunit 1: Plut_1614; glycine cleavage system P protein (glycine dehydrogenase) subunit 2: Plut_0127; dihydrolipoyl dehydrogenase: Plut_0784; glycine cleavage system T protein (aminomethyltransferase): Plut_0396; glycine cleavage system H protein: Plut_1615.
2-Methoxy-6-all-trans-polyprenyl-1,4-benzoquinol <=> 5-Methoxy-2-methyl-3-(all-trans-polyprenyl)benzene-1,4-diol. S-Adenosyl-L-methionine + 2-Methoxy-6-all-trans-polyprenyl-1,4-benzoquinol <=> S-Adenosyl-L-homocysteine + 5-Methoxy-2-methyl-3-(all-trans-polyprenyl)benzene-1,4-diol (R09737, EC 2.1.1.201). Catalysed by demethylmenaquinone methyltransferase / 2-methoxy-6-polyprenyl-1,4-benzoquinol methylase: Plut_1697.
D-Fructose 6-phosphate <=> D-Mannose 6-phosphate. D-Mannose 6-phosphate <=> D-Fructose 6-phosphate (R00772, EC 5.3.1.8). Catalysed by mannose-1-phosphate guanylyltransferase / mannose-6-phosphate isomerase: Plut_0421.
D-Mannose 6-phosphate <=> D-Mannose 1-phosphate (R01818, EC 5.4.2.8). Catalysed by phosphomannomutase: Plut_1760.
D-Mannose 1-phosphate <=> GDP-mannose. GTP + D-Mannose 1-phosphate <=> Diphosphate + GDP-mannose (R00885, EC 2.7.7.13). Catalysed by mannose-1-phosphate guanylyltransferase: Plut_2007; mannose-1-phosphate guanylyltransferase: Plut_0210; mannose-1-phosphate guanylyltransferase / mannose-6-phosphate isomerase: Plut_0421.
Anthraniloyl-CoA <=> 2-Methylquinolin-4-ol. Anthraniloyl-CoA + 2 Malonyl-CoA <=> 2-Methylquinolin-4-ol + 3 CO2 + 3 CoA (R12049, EC 2.3.1.-). Catalysed by acyl carrier protein: Plut_0130.
Indoleglycerol phosphate <=> Indole. Indoleglycerol phosphate <=> Indole + D-Glyceraldehyde 3-phosphate (R02340, EC 4.2.1.20). Catalysed by tryptophan synthase alpha chain: Plut_0545; tryptophan synthase beta chain: Plut_0535; tryptophan synthase beta chain: Plut_1929.
L-Methionine <=> S-Adenosyl-L-methionine. Orthophosphate + Diphosphate + S-Adenosyl-L-methionine <=> ATP + L-Methionine + H2O (R00177, EC 2.5.1.6). Catalysed by S-adenosylmethionine synthetase: Plut_0551, Plut_0672.
ADP-glucose <=> Amylose. ADP-glucose + Amylose <=> ADP + Amylose (R02421, EC 2.4.1.21). Catalysed by starch synthase: Plut_0220.
Lycopene <=> 1-Hydroxy-1,2-dihydrolycopene. Lycopene + H2O <=> 1-Hydroxy-1,2-dihydrolycopene (R07519, EC 4.2.1.131). Catalysed by carotenoid 1,2-hydratase: Plut_1720.
Anhydrorhodovibrin <=> Rhodovibrin. Anhydrorhodovibrin + H2O <=> Rhodovibrin (R07522, EC 4.2.1.131). Catalysed by carotenoid 1,2-hydratase: Plut_1720.
gamma-Carotene <=> 1'-Hydroxy-gamma-carotene. gamma-Carotene + H2O <=> 1'-Hydroxy-gamma-carotene (R07516, EC 4.2.1.131). Catalysed by carotenoid 1,2-hydratase: Plut_1720.
Prephenate <=> Phenylpyruvate. Prephenate <=> Phenylpyruvate + H2O + CO2 (R01373, EC 4.2.1.51). Catalysed by prephenate dehydratase: Plut_1644.
Phenylpyruvate <=> L-Phenylalanine. L-Phenylalanine + 2-Oxoglutarate <=> Phenylpyruvate + L-Glutamate (R00694, EC 2.6.1.1, 2.6.1.9). Catalysed by aspartate aminotransferase: Plut_1189; histidinol-phosphate aminotransferase: Plut_1206.
L-Arogenate <=> L-Phenylalanine. L-Arogenate <=> L-Phenylalanine + H2O + CO2 (R00691, EC 4.2.1.51). Catalysed by prephenate dehydratase: Plut_1644.
trans,trans-Farnesyl diphosphate <=> di-trans,poly-cis-Undecaprenyl diphosphate. trans,trans-Farnesyl diphosphate + 8 Isopentenyl diphosphate <=> di-trans,poly-cis-Undecaprenyl diphosphate + 8 Diphosphate (R06447, EC 2.5.1.31). Catalysed by undecaprenyl diphosphate synthase: Plut_1750.
trans,trans-Farnesyl diphosphate <=> all-trans-Octaprenyl diphosphate. trans,trans-Farnesyl diphosphate + 5 Isopentenyl diphosphate <=> all-trans-Octaprenyl diphosphate + 5 Diphosphate (R09248, EC 2.5.1.90). Catalysed by octaprenyl-diphosphate synthase: Plut_1219.
S-Farnesyl protein <=> Protein C-terminal S-farnesyl-L-cysteine. S-Farnesyl protein + H2O <=> Protein C-terminal S-farnesyl-L-cysteine + Peptide (R09845, EC 3.4.24.84). Catalysed by STE24 endopeptidase: Plut_1513.
Acyl-carrier protein + Malonyl-CoA <=> Malonyl-[acyl-carrier protein]. Malonyl-CoA + Acyl-carrier protein <=> CoA + Malonyl-[acyl-carrier protein] (R01626, EC 2.3.1.39). Catalysed by [acyl-carrier-protein] S-malonyltransferase: Plut_0132.
Acetyl-CoA + Oxaloacetate <=> Citrate. ATP + Citrate + CoA <=> ADP + Orthophosphate + Acetyl-CoA + Oxaloacetate (R00352, EC 2.3.3.8). Catalysed by ATP-citrate lyase alpha-subunit: Plut_1062; ATP-citrate lyase beta-subunit: Plut_1061.
